metaCyc (sthiele/pyasp): gramicidin S biosynthesis
Organism: an organism or community that the file does not name
3 reactions.
The model file names no subsystems; reactions are grouped by the subsystem or pathway that their identifiers have in BiGG, VMH, KEGG or MetaCyc, so a group may be only a fragment of its pathway.

1. RXN-9676
   L-phenylalanine: C9H11NO2 + ATP: C10H13N5O13P3 + an NRPS containing a [peptidyl-carrier-protein] domain: ⇌ D-phenylalanyl-[NRPS-pcp]: C9H10NOan NRPS containing a [peptidyl-carrier-protein] domain + AMP: C10H12N5O7P + diphosphate: HO7P2  (CCO-CYTOSOL)

2. RXN-9677
   D-phenylalanyl-[NRPS-pcp]: C9H10NOan NRPS containing a [peptidyl-carrier-protein] domain + L-proline: C5H9NO2 + L-valine: C5H11NO2 + L-ornithine: C5H13N2O2 + L-leucine: C6H13NO2 + 4 ATP: C10H13N5O13P3 + 4 an NRPS containing a [peptidyl-carrier-protein] domain: ⇌ 4 AMP: C10H12N5O7P + 4 diphosphate: HO7P2 + D-phenylalanyl-L-prolyl-L-valyl-L-ornithyl-L-leucyl-[NRPS-pcp]: C30H47N6O5an NRPS containing a [peptidyl-carrier-protein] domain + 4 an NRPS containing a [peptidyl-carrier-protein] domain:  (CCO-CYTOSOL)

3. RXN-9678
   2 D-phenylalanyl-L-prolyl-L-valyl-L-ornithyl-L-leucyl-[NRPS-pcp]: C30H47N6O5an NRPS containing a [peptidyl-carrier-protein] domain ⇌ gramicidin S: C60H94N12O10 + 2 an NRPS containing a [peptidyl-carrier-protein] domain:  (CCO-CYTOSOL)